Teichoic acid biosynthesis - Staphylococcus aureus subsp. aureus Mu3 (MRSA/hetero-VISA)
KEGG pathway saw00552
Organism: Staphylococcus aureus subsp. aureus Mu3 (MRSA/hetero-VISA) (Prokaryotes > Bacteria > Bacilli > Staphylococcus)
The steps and any description are KEGG's general ones. This genome's genes are matched to them by orthology.
Class: Metabolism > Glycan biosynthesis and metabolism

[Reactions]
* di-trans,poly-cis-Undecaprenyl diphosphate => di-trans,poly-cis-Undecaprenyl phosphate. di-trans,poly-cis-Undecaprenyl diphosphate + H2O <=> di-trans,poly-cis-Undecaprenyl phosphate + Orthophosphate (R05627, EC 3.6.1.27). Catalysed by undecaprenyl-diphosphatase: bacA (SAHV_0680); undecaprenyl-diphosphatase: SAHV_1405.
* UDP-N-acetyl-D-glucosamine + di-trans,poly-cis-Undecaprenyl phosphate => beta-GlcNAc-P-undecaprenol. UDP-N-acetyl-D-glucosamine + di-trans,poly-cis-Undecaprenyl phosphate <=> UDP + beta-GlcNAc-P-undecaprenol (R12808). Catalysed by lipoteichoic acid polyisoprenyl-phosphate beta-N-acetylglucosaminyltransferase: SAHV_0701.
* beta-GlcNAc-P-undecaprenol + Polyglycerolphosphate lipoteichoic acid => (DAG)1 (Glc)2 (GlcNAc)1 (Gro)2 (*)1 (P)2. n beta-GlcNAc-P-undecaprenol + Polyglycerolphosphate lipoteichoic acid <=> n di-trans,poly-cis-Undecaprenyl phosphate + G13185 (R12811). Catalysed by lipoteichoic acid glycosylation protein: SAHV_1232.
* D-Alanine + (DAG)1 (Glc)2 (GlcNAc)1 (Gro)2 (*)1 (P)2 => (Ala)1 (DAG)1 (Glc)2 (GlcNAc)1 (Gro)2 (*)1 (P)2. ATP + D-Alanine + G13185 <=> AMP + Diphosphate + G13186 (R12812, EC 6.1.1.13). Catalysed by D-alanine--poly(phosphoribitol) ligase subunit 1: dltA (SAHV_0927); membrane protein involved in D-alanine export: dltB (SAHV_0928); D-alanine transfer protein: dltD (SAHV_0930); D-alanine--poly(phosphoribitol) ligase subunit 2: dltC (SAHV_0929).
* D-Alanine + (DAG)1 (Gal)2 (Glc)1 (Gro)2 (*)1 (P)2 => (Ala)1 (DAG)1 (Gal)2 (Glc)1 (Gro)2 (*)1 (P)2. ATP + D-Alanine + G13192 <=> AMP + Diphosphate + G13193 (R12904, EC 6.1.1.13). Catalysed by D-alanine--poly(phosphoribitol) ligase subunit 1: dltA; membrane protein involved in D-alanine export: dltB; D-alanine transfer protein: dltD; D-alanine--poly(phosphoribitol) ligase subunit 2: dltC.
* UDP-N-acetyl-D-glucosamine + di-trans,poly-cis-Undecaprenyl phosphate => N-Acetyl-alpha-D-glucosaminyl-diphospho-ditrans,octacis-undecaprenol. UDP-N-acetyl-D-glucosamine + di-trans,poly-cis-Undecaprenyl phosphate <=> N-Acetyl-alpha-D-glucosaminyl-diphospho-ditrans,octacis-undecaprenol + UMP (R12859, EC 2.7.8.33). Catalysed by UDP-GlcNAc:undecaprenyl-phosphate/decaprenyl-phosphate GlcNAc-1-phosphate transferase: llm (SAHV_0744).
* N-Acetyl-alpha-D-glucosaminyl-diphospho-ditrans,octacis-undecaprenol + UDP-N-acetyl-D-mannosamine => N-Acetyl-beta-D-mannosaminyl-(1->4)-N-acetyl-alpha-D-glucosaminyl-diphospho-ditrans,octacis-undecaprenol. UDP-N-acetyl-D-mannosamine + N-Acetyl-alpha-D-glucosaminyl-diphospho-ditrans,octacis-undecaprenol <=> N-Acetyl-beta-D-mannosaminyl-(1->4)-N-acetyl-alpha-D-glucosaminyl-diphospho-ditrans,octacis-undecaprenol + UDP (R06129, EC 2.4.1.187). Catalysed by N-acetylglucosaminyldiphosphoundecaprenol N-acetyl-beta-D-mannosaminyltransferase: tagA (SAHV_0633).
* N-Acetyl-beta-D-mannosaminyl-(1->4)-N-acetyl-alpha-D-glucosaminyl-diphospho-ditrans,octacis-undecaprenol + CDP-glycerol => 4-O-[(2R)-1-Glycerophospho]-N-acetyl-beta-D-mannosaminyl-(1->4)-N-acetyl-alpha-D-glucosaminyl-diphospho-ditrans,octacis-undecaprenol. CDP-glycerol + N-Acetyl-beta-D-mannosaminyl-(1->4)-N-acetyl-alpha-D-glucosaminyl-diphospho-ditrans,octacis-undecaprenol <=> CMP + 4-O-[(2R)-1-Glycerophospho]-N-acetyl-beta-D-mannosaminyl-(1->4)-N-acetyl-alpha-D-glucosaminyl-diphospho-ditrans,octacis-undecaprenol (R12860, EC 2.7.8.44). Catalysed by teichoic acid glycerol-phosphate primase: tagB (SAHV_0636).
* PolyGroP-WTA + UDP-D-glucose => alpha-Glycosylated WTA. n UDP-D-glucose + PolyGroP-WTA <=> n UDP + alpha-Glycosylated WTA (R12862, EC 2.4.1.52). Catalysed by poly(glycerol-phosphate) alpha-glucosyltransferase: SAHV_0563, SAHV_0562.
* D-Alanine + alpha-Glycosylated WTA => (Ala)1 (Glc)1 (GlcNAc)1 (Gro)2 (ManNAc)1 (*)1 (P)2 (PP-Und)1. ATP + D-Alanine + alpha-Glycosylated WTA <=> AMP + Diphosphate + G13180 (R12863, EC 6.1.1.13). Catalysed by D-alanine--poly(phosphoribitol) ligase subunit 1: dltA; membrane protein involved in D-alanine export: dltB; D-alanine transfer protein: dltD; D-alanine--poly(phosphoribitol) ligase subunit 2: dltC.
* CDP-ribitol + Und-PP-GlcNAc-ManNAc-GroP-RboP => PolyRboP-WTA. n CDP-ribitol + Und-PP-GlcNAc-ManNAc-GroP-RboP <=> n CMP + PolyRboP-WTA (R12865, EC 2.7.8.47). Catalysed by CDP-ribitol ribitolphosphotransferase / teichoic acid ribitol-phosphate polymerase: SAHV_0252, SAHV_0256.
* D-Alanine + beta-Glycosylated WTA => (Ala)1 (Glc)1 (GlcNAc)1 (Gro)1 (ManNAc)1 (Rib-ol)2 (*)1 (P)3 (PP-Und)1. ATP + D-Alanine + beta-Glycosylated WTA <=> AMP + Diphosphate + G13171 (R12867, EC 6.1.1.13). Catalysed by D-alanine--poly(phosphoribitol) ligase subunit 1: dltA; membrane protein involved in D-alanine export: dltB; D-alanine transfer protein: dltD; D-alanine--poly(phosphoribitol) ligase subunit 2: dltC.
* CDP-glycerol + 4-O-[(2R)-1-Glycerophospho]-N-acetyl-beta-D-mannosaminyl-(1->4)-N-acetyl-alpha-D-glucosaminyl-diphospho-ditrans,octacis-undecaprenol => (GlcNAc)1 (Gro)2 (ManNAc)1 (P)2 (PP-Und)1. CDP-glycerol + 4-O-[(2R)-1-Glycerophospho]-N-acetyl-beta-D-mannosaminyl-(1->4)-N-acetyl-alpha-D-glucosaminyl-diphospho-ditrans,octacis-undecaprenol <=> CMP + G13172 (R12868, EC 2.7.8.45). Catalysed by teichoic acid glycerol-phosphate transferase: SAHV_0253.
* (GlcNAc)1 (Gro)2 (ManNAc)1 (P)2 (PP-Und)1 + CDP-ribitol => (GlcNAc)1 (Gro)2 (ManNAc)1 (Rib-ol)1 (*)1 (P)3 (PP-Und)1. n CDP-ribitol + G13172 <=> n CMP + G13173 (R12869, EC 2.7.8.14). Catalysed by CDP-ribitol ribitolphosphotransferase / teichoic acid ribitol-phosphate polymerase: SAHV_0252, SAHV_0256.
* D-Alanine + alpha-O-GlcNAcylated WTA => (Ala)1 (GlcNAc)2 (Gro)2 (ManNAc)1 (Rib-ol)1 (*)1 (P)3 (PP-Und)1. ATP + D-Alanine + alpha-O-GlcNAcylated WTA <=> AMP + Diphosphate + G13175 (R12871, EC 6.1.1.13). Catalysed by D-alanine--poly(phosphoribitol) ligase subunit 1: dltA; membrane protein involved in D-alanine export: dltB; D-alanine transfer protein: dltD; D-alanine--poly(phosphoribitol) ligase subunit 2: dltC.
* (GlcNAc)1 (Gro)2 (ManNAc)1 (Rib-ol)1 (*)1 (P)3 (PP-Und)1 + UDP-N-acetyl-D-glucosamine => beta-O-GlcNAcylated WTA. n UDP-N-acetyl-D-glucosamine + G13173 <=> n UDP + beta-O-GlcNAcylated WTA (R12872, EC 2.4.1.355). Catalysed by poly(ribitol-phosphate) beta-N-acetylglucosaminyltransferase: SAHV_0257.
* D-Alanine + beta-O-GlcNAcylated WTA => (Ala)1 (GlcNAc)2 (Gro)2 (ManNAc)1 (Rib-ol)1 (*)1 (P)3 (PP-Und)1. ATP + D-Alanine + beta-O-GlcNAcylated WTA <=> AMP + Diphosphate + G13177 (R12873, EC 6.1.1.13). Catalysed by D-alanine--poly(phosphoribitol) ligase subunit 1: dltA; membrane protein involved in D-alanine export: dltB; D-alanine transfer protein: dltD; D-alanine--poly(phosphoribitol) ligase subunit 2: dltC.
* D-Alanine + (GlcNAc)2 (Gro)2 (ManNAc)1 (Rib-ol)1 (*)1 (P)3 (PP-Und)1 => (Ala)1 (GlcNAc)2 (Gro)2 (ManNAc)1 (Rib-ol)1 (*)1 (P)3 (PP-Und)1. ATP + D-Alanine + G13178 <=> AMP + Diphosphate + G13179 (R12875, EC 6.1.1.13). Catalysed by D-alanine--poly(phosphoribitol) ligase subunit 1: dltA; membrane protein involved in D-alanine export: dltB; D-alanine transfer protein: dltD; D-alanine--poly(phosphoribitol) ligase subunit 2: dltC.
* UDP-N-acetyl-alpha-D-glucosamine => UDP-2-acetamido-4-dehydro-2,6-dideoxyglucose. UDP-N-acetyl-alpha-D-glucosamine <=> UDP-2-acetamido-4-dehydro-2,6-dideoxyglucose + H2O (R10266, EC 4.2.1.135). Catalysed by UDP-N-acetylglucosamine 4,6-dehydratase: capD (SAHV_0151).
* UDP-D-glucose + 1,2-Diacyl-sn-glycerol => beta-Glc-DAG. UDP-D-glucose + 1,2-Diacyl-sn-glycerol <=> UDP + beta-Glc-DAG (R12898, EC 2.4.1.315). Catalysed by processive 1,2-diacylglycerol beta-glucosyltransferase: SAHV_1011.
* UDP-D-glucose + beta-Glc-DAG => Glc2-DAG. UDP-D-glucose + beta-Glc-DAG <=> UDP + Glc2-DAG (R12899, EC 2.4.1.315). Catalysed by processive 1,2-diacylglycerol beta-glucosyltransferase: SAHV_1011.
* Phosphatidylglycerol + Glc2-DAG => GroP-Glc2DAG. Phosphatidylglycerol + Glc2-DAG <=> 1,2-Diacyl-sn-glycerol + GroP-Glc2DAG (R12900, EC 2.7.8.20). Catalysed by lipoteichoic acid synthase: SAHV_0716.
* Phosphatidylglycerol + GroP-Glc2DAG => Polyglycerolphosphate lipoteichoic acid. n Phosphatidylglycerol + GroP-Glc2DAG <=> n 1,2-Diacyl-sn-glycerol + Polyglycerolphosphate lipoteichoic acid (R12901). Catalysed by lipoteichoic acid synthase: SAHV_0716.
* Phosphatidylglycerol + GroP-Gal-Glc-DAG => Polyglycerolphosphate lipoteichoic acid. n Phosphatidylglycerol + GroP-Gal-Glc-DAG <=> n 1,2-Diacyl-sn-glycerol + Polyglycerolphosphate lipoteichoic acid (R12813). Catalysed by lipoteichoic acid synthase: SAHV_0716.

[Other genes on the map]
* msrR (SAHV_1350): peptide methionine sulfoxide reductase regulator [K01005; EC 2.7.8.-]
* SAHV_1048: conserved hypothetical protein [K01005; EC 2.7.8.-]
* SAHV_2294: hypothetical protein [K01005; EC 2.7.8.-]
